One subsystem of m9-EX_fer_e:2.91Context_Model (extrevaro/e-merlin), a genome-scale metabolic model of Pseudomonas putida KT2440: 10 reactions and 13 genes.
The model file names no subsystems; reactions are grouped by the subsystem or pathway that their identifiers have in BiGG, VMH, KEGG or MetaCyc, so a group may be only a fragment of its pathway.

- Acetyl-CoA + L-Homoserine ⇌ O Acetyl L homoserine C6H11NO4 + Coenzyme A in the cytosol. Homoserine O trans acetylase (EC 2.3.1.31), encoded by PP_5097 and PP_5098.
- O Acetyl L homoserine C6H11NO4 + Hydrogen sulfide → Acetate + H+ + L-Homocysteine in the cytosol. O acetylhomoserine  thiol  lyase (EC 2.5.1.49), encoded by PP_2001 or PP_2528.
- L-Homocysteine + L-Serine → L-Cystathionine + H2O in the cytosol. Cystathionine beta synthase (EC 4.2.1.22), encoded by PP_0658.
- L-Cystathionine + H2O → 2-Oxobutanoate + L-Cysteine + Ammonium in the cytosol. Cystathionine g lyase (EC 4.4.1.1), encoded by PP_0659 or PP_4594.
- L-Cysteine + O-Succinyl-L-homoserine → L-Cystathionine + H+ + Succinate in the cytosol. O-succinylhomoserine lyase (L-cysteine) (EC 2.5.1.48), encoded by PP_0659 or PP_4594.
- 5-Methyltetrahydrofolate + L-Homocysteine → H+ + L-Methionine + 5,6,7,8-Tetrahydrofolate in the cytosol. Methionine synthase (EC 2.1.1.13), encoded by PP_2375 or PP_2698.
- ATP C10H12N5O13P3 + H2O + L-Methionine → S-Adenosyl-L-methionine + Phosphate + Diphosphate in the cytosol. Methionine adenosyltransferase (EC 2.5.1.6), encoded by PP_4967.
- H2O + L-Methionine → 2-Oxobutanoate + Methanethiol CH4S + Ammonium in the cytosol. Methionine g lyase (EC 4.4.1.11), encoded by PP_1308.
- Acetyl-CoA + L-Methionine ⇌ N-Acetylmethionine + Coenzyme A + H+ in the cytosol. L-amino acid N-acyltransferase, encoded by PP_4846.
- S-Adenosyl-L-homocysteine + H2O ⇌ Adenosine + L-Homocysteine in the cytosol. Adenosylhomocysteinase (EC 3.3.1.1), encoded by PP_4976.

Subsystem: Methionine Metabolism